Purine metabolism in Streptomyces sp. SirexAA-E
Subsystem of Path2Models BMID000000141675, a genome-scale metabolic model of Streptomyces sp. SirexAA-E. It holds 97 reactions and 151 genes.
The model assigns no subsystems; reactions are grouped by the KEGG pathway of their KEGG reaction, so a group may be only a fragment of its pathway. Arrows are two-way because the pipeline did not curate directions.

1. ATP:pyruvate 2-O-phosphotransferase (MNXR4545_i), EC 2.7.1.40
   pyruvate + ATP <=> H(+) + ADP + phosphoenolpyruvate  (intracellular)
   Genes: SACTE_1433 or SACTE_4615 or SACTE_2033 or SACTE_0075 or MetaCyc_GHMW_1449_MONOMER or MetaCyc_GHMW_4691_MONOMER
   KEGG R00200

2. GTP:pyruvate 2-O-phosphotransferase (MNXR59149_i), EC 2.7.1.40
   H(+) + pyruvate + GTP <=> H(+) + GDP(2-) + phosphoenolpyruvate  (intracellular)
   Genes: SACTE_1433 or SACTE_4615 or SACTE_2033
   KEGG R00430

3. 2'-Deoxyguanosine 5'-diphosphate:oxidized-thioredoxin 2'-oxidoreductase (MNXR55888_i), EC 1.17.4.1
   thioredoxin + GDP(2-) <=> thioredoxin disulfide + H2O + dGDP  (intracellular)
   Genes: SACTE_4462 or SACTE_4463 or SACTE_4967
   KEGG R02019

4. ATP:dGMP phosphotransferase (MNXR55214_i), EC 2.7.4.12, 2.7.4.8
   dGDP + ADP <=> ATP + dGMP(2-)  (intracellular)
   Genes: SACTE_0883
   KEGG R02090

5. 2'-Deoxyguanosine 5'-monophosphate phosphohydrolase (MNXR3881_i), EC 3.1.3.2, 3.1.3.31, 3.1.3.5, 3.1.3.6, 3.6.1.11
   H2O + dGMP(2-) <=> 2'-deoxyguanosine + phosphate  (intracellular)
   Genes: SACTE_3589
   KEGG R01968

6. Deoxyguanosine:orthophosphate ribosyltransferase (MNXR4525_i), EC 2.4.2.1, 2.4.2.4
   guanine + 2-deoxy-alpha-D-ribose 1-phosphate(2-) <=> 2'-deoxyguanosine + phosphate  (intracellular)
   Genes: SACTE_4176
   KEGG R01969

7. dGTP triphosphohydrolase (MNXR3905_i), EC 3.1.5.1
   H2O + dGTP(3-) <=> H(+) + triphosphate(4-) + 2'-deoxyguanosine  (intracellular)
   Genes: SACTE_1922 or MetaCyc_GHMW_1943_MONOMER
   KEGG R01856

8. ATP:deoxyguanosine 5'-phosphotransferase (MNXR1527_i), EC 2.7.1.113, 2.7.1.74
   H(+) + dGMP(2-) + ADP <=> ATP + 2'-deoxyguanosine  (intracellular)
   Genes: SACTE_3589
   KEGG R01967

9. 2'-Deoxyguanosine 5'-triphosphate diphosphohydrolase (MNXR3894_i), EC 3.5.4.25, 3.6.1.-, 3.6.1.19, 3.6.1.23, 3.6.1.55, 3.6.1.56
   H2O + dGTP(3-) <=> H(+) + diphosphate(3-) + dGMP(2-)  (intracellular)
   Genes: SACTE_2379 or SACTE_2560
   KEGG R01855

10. 5-phosphoribosylamine:diphosphate phospho-alpha-D-ribosyltransferase (glutamate-amidating) (MNXR55597_i), EC 2.4.2.14
   H2O + L-glutamine zwitterion + 5-phosphoribosyl diphosphate <=> diphosphate(3-) + 5-phosphonato-D-ribosylaminium(1-) + L-glutamate  (intracellular)
   Genes: SACTE_3510 or MetaCyc_GHMW_3569_MONOMER
   KEGG R01072

11. Xanthosine-5'-phosphate:L-glutamine amido-ligase (AMP-forming) (MNXR32727_i), EC 6.3.4.1, 6.3.5.2
   H2O + 5'-xanthylate(2-) + ATP + L-glutamine zwitterion <=> 2 H(+) + diphosphate(3-) + GMP(3-) + AMP + L-glutamate  (intracellular)
   Genes: SACTE_4052 or MetaCyc_GHMW_4125_MONOMER
   KEGG R01231

12. 5'-Phosphoribosylformylglycinamide:L-glutamine amido-ligase (ADP-forming) (MNXR55855_i), EC 6.3.5.3
   H2O + ATP + L-glutamine zwitterion + N(2)-formyl-N(1)-(5-phospho-D-ribosyl)glycinamide(2-) <=> H(+) + 2-(Formamido)-N1-(5-prime-phosphoribosyl)acetamidine + ADP + L-glutamate + phosphate  (intracellular)
   Genes: SACTE_3502 or SACTE_3503 or SACTE_3504 or MetaCyc_GHMW_3561_MONOMER or MetaCyc_GHMW_3562_MONOMER or MetaCyc_GHMW_3563_MONOMER
   KEGG R04463

13. 2-(Formamido)-N1-(5-phosphoribosyl)acetamidine cyclo-ligase (ADP-forming) (MNXR55853_i), EC 6.3.3.1
   H(+) + ATP + 2-(Formamido)-N1-(5-prime-phosphoribosyl)acetamidine <=> H(+) + 5-amino-1-(5-phosphonato-D-ribosyl)imidazol-3-ium + ADP + phosphate  (intracellular)
   Genes: SACTE_3511 or MetaCyc_GHMW_3570_MONOMER
   KEGG R04208

14. 5-amino-1-(5-phospho-D-ribosyl)imidazole:carbon-dioxide ligase (ADP-forming) (MNXR590_i), EC 6.3.4.18
   2 H(+) + 5-carboxylatoamino-1-(5-O-phosphonato-D-ribosyl)imidazole(3-) + ADP + phosphate <=> ATP + 5-amino-1-(5-phosphonato-D-ribosyl)imidazol-3-ium + bicarbonate  (intracellular)
   Genes: SACTE_2522 or MetaCyc_GHMW_2558_MONOMER
   KEGG R07404

15. 1-(5-phospho-D-ribosyl)-5-amino-4-imidazolecarboxylate carboxy-lyase (MNXR592_i), EC 4.1.1.21
   2 H(+) + 5-amino-1-(5-phosphonato-D-ribosyl)imidazole-4-carboxylate <=> CO(2) + 5-amino-1-(5-phosphonato-D-ribosyl)imidazol-3-ium  (intracellular)
   Genes: MetaCyc_GHMW_2558_MONOMER or MetaCyc_GHMW_2557_MONOMER
   KEGG R04209

16. Urea amidohydrolase (MNXR5297_i), EC 3.5.1.5
   2 H(+) + urea + H2O <=> CO(2) + 2 NH4(+)  (intracellular)
   Genes: SACTE_0646 or SACTE_0647 or SACTE_0648 or SACTE_1392 or SACTE_1393 or SACTE_1395 or SACTE_5410 or SACTE_5411 or SACTE_5412 or MetaCyc_GHMW_647_MONOMER or MetaCyc_GHMW_648_MONOMER or MetaCyc_GHMW_649_MONOMER or MetaCyc_GHMW_1407_MONOMER or MetaCyc_GHMW_1408_MONOMER or MetaCyc_GHMW_1410_MONOMER or MetaCyc_GHMW_5492_MONOMER or MetaCyc_GHMW_5493_MONOMER or MetaCyc_GHMW_5494_MONOMER
   KEGG R00131

17. 2-oxo-4-hydroxy-4-carboxy-5-ureidoimidazoline decarboxylase (MNXR60197_i), EC 4.1.1.-, 4.1.1.n1
   H(+) + 5-hydroxy-2-oxo-4-ureido-2,5-dihydro-1H-imidazole-5-carboxylate <=> CO(2) + Allantoin  (intracellular)
   Genes: SACTE_5451 or MetaCyc_GHMW_5533_MONOMER
   KEGG R06604, R06605

18. Allantoin amidohydrolase (MNXR55024_i), EC 3.5.2.5
   H2O + Allantoin <=> H(+) + allantoate  (intracellular)
   Genes: SACTE_5480 or MetaCyc_GHMW_5562_MONOMER
   KEGG R02424, R02425

19. Allantoate amidinohydrolase (MNXR665_i), EC 3.5.3.4
   H2O + allantoate <=> urea + (-)-ureidoglycolate  (intracellular)
   Genes: SACTE_2075 or MetaCyc_GHMW_2100_MONOMER
   KEGG R02422

20. (S)-ureidoglycolate urea-lyase (glyoxylate-forming) (MNXR5684_i), EC 4.3.2.3
   urea + glyoxylate <=> (-)-ureidoglycolate  (intracellular)
   Genes: MetaCyc_GHMW_2353_MONOMER or MetaCyc_GHMW_5589_MONOMER
   KEGG R00776

21. ATP:carbamate phosphotransferase (MNXR1064_i), EC 2.7.2.2
   2 H(+) + carbamoyl phosphate(2-) + ADP <=> CO(2) + NH4(+) + ATP  (intracellular)
   KEGG R00150

22. Deoxyadenosine aminohydrolase (MNXR1403_i), EC 3.5.4.17, 3.5.4.4
   H(+) + H2O + 2'-deoxyadenosine <=> NH4(+) + 2'-deoxyinosine  (intracellular)
   Genes: SACTE_1961 or SACTE_3566 or SACTE_3947 or SACTE_4158 or SACTE_4848 or SACTE_6096
   KEGG R02556

23. Deoxyinosine:orthophosphate ribosyltransferase (MNXR4527_i), EC 2.4.2.1, 2.4.2.4
   hypoxanthine + 2-deoxy-alpha-D-ribose 1-phosphate(2-) <=> phosphate + 2'-deoxyinosine  (intracellular)
   Genes: SACTE_4176
   KEGG R02748

24. Adenosine aminohydrolase (MNXR466_i), EC 3.5.4.4
   H(+) + H2O + adenosine <=> NH4(+) + inosine  (intracellular)
   Genes: SACTE_1961 or SACTE_3566 or SACTE_3947 or SACTE_4158 or SACTE_4848 or SACTE_6096 or MetaCyc_GHMW_1982_MONOMER or MetaCyc_GHMW_4019_MONOMER or MetaCyc_GHMW_4231_MONOMER or MetaCyc_GHMW_4926_MONOMER or MetaCyc_GHMW_6181_MONOMER
   KEGG R01560

25. Inosine 5'-monophosphate phosphohydrolase (MNXR3873_i), EC 3.1.3.1, 3.1.3.31, 3.1.3.5
   inosine + phosphate <=> IMP(2-) + H2O  (intracellular)
   Genes: SACTE_3589
   KEGG R01126

26. IMP:L-aspartate ligase (GDP-forming) (MNXR54990_i), EC 6.3.4.4
   H(+) + IMP(2-) + L-aspartate(1-) + GTP <=> 2 H(+) + GDP(2-) + N(6)-(1,2-dicarboxylatoethyl)-AMP(4-) + phosphate  (intracellular)
   Genes: SACTE_3067 or MetaCyc_GHMW_3112_MONOMER
   KEGG R01135

27. N6-(1,2-dicarboxyethyl)AMP AMP-lyase (fumarate-forming) (MNXR514_i), EC 4.3.2.2
   AMP + fumarate(2-) <=> N(6)-(1,2-dicarboxylatoethyl)-AMP(4-)  (intracellular)
   Genes: SACTE_0669 or MetaCyc_GHMW_670_MONOMER
   KEGG R01083

28. ATP:GMP phosphotransferase (MNXR55568_i), EC 2.7.4.8
   H(+) + GMP(3-) + ATP <=> GDP(2-) + ADP  (intracellular)
   Genes: SACTE_0883 or MetaCyc_GHMW_887_MONOMER
   KEGG R00332

29. polyribonucleotide:phosphate guanylyltransferase (MNXR59154_i), EC 2.7.7.8
   A 3'-phosphopolynucleotide + phosphate <=> GDP(2-) + A 3'-phosphopolynucleotide  (intracellular)
   Genes: SACTE_4908
   KEGG R00439

30. polyribonucleotide:phosphate adenylyltransferase (MNXR59152_i), EC 2.7.7.8
   A 3'-phosphopolynucleotide + phosphate <=> A 3'-phosphopolynucleotide + ADP  (intracellular)
   Genes: SACTE_4908
   KEGG R00437

31. ATP:polynucleotide adenylyltransferase (MNXR59150_i), EC 2.7.7.19, 2.7.7.48, 2.7.7.6
   ATP + A 3'-phosphopolynucleotide <=> diphosphate(3-) + A 3'-phosphopolynucleotide  (intracellular)
   Genes: SACTE_0882 or SACTE_3956 or SACTE_3957 or SACTE_3995
   KEGG R00435

32. GTP:RNA guanylyltransferase (DNA-directed) (MNXR59156_i), EC 2.7.7.48, 2.7.7.6
   A 3'-phosphopolynucleotide + GTP <=> diphosphate(3-) + A 3'-phosphopolynucleotide  (intracellular)
   Genes: SACTE_0882 or SACTE_3956 or SACTE_3957 or SACTE_3995
   KEGG R00441

33. Deoxyadenosine 5'-triphosphate:DNA deoxynucleotidyltransferase (DNA-directed) (MNXR14582_i), EC 2.7.7.7
   diphosphate(3-) + DNA <=> dATP + DNA  (intracellular)
   Genes: SACTE_1254 or SACTE_1423 or SACTE_1493 or SACTE_1975 or SACTE_2870 or SACTE_2990 or SACTE_3062 or SACTE_3307 or SACTE_3492 or SACTE_5322
   KEGG R00375

34. ATP:dADP phosphotransferase (MNXR55765_i), EC 2.7.4.6
   ATP + dADP <=> dATP + ADP  (intracellular)
   Genes: SACTE_2033 or SACTE_1433 or SACTE_4615 or MetaCyc_GHMW_2056_MONOMER
   KEGG R01137

35. dATP:pyruvate 2-O-phosphotransferase (MNXR59224_i), EC 2.7.1.40
   pyruvate + dATP <=> H(+) + dADP + phosphoenolpyruvate  (intracellular)
   Genes: SACTE_1433 or SACTE_4615 or SACTE_2033
   KEGG R01138

36. 2'-Deoxyadenosine 5'-diphosphate:oxidized-thioredoxin 2'-oxidoreductase (MNXR55886_i), EC 1.17.4.1
   thioredoxin + ADP <=> thioredoxin disulfide + H2O + dADP  (intracellular)
   Genes: SACTE_4462 or SACTE_4463 or SACTE_4967
   KEGG R02017

37. ATP:dAMP phosphotransferase (MNXR55198_i), EC 2.7.4.11, 2.7.4.3
   dADP + ADP <=> ATP + dAMP  (intracellular)
   Genes: SACTE_3989
   KEGG R01547

38. 2'-Deoxyadenosine 5'-monophosphate phosphohydrolase (MNXR3879_i), EC 3.1.3.5
   H2O + dAMP <=> 2'-deoxyadenosine + phosphate  (intracellular)
   Genes: SACTE_3589
   KEGG R02088

39. Deoxyadenosine:orthophosphate ribosyltransferase (MNXR4523_i), EC 2.4.2.1, 2.4.2.4
   adenine + 2-deoxy-alpha-D-ribose 1-phosphate(2-) <=> 2'-deoxyadenosine + phosphate  (intracellular)
   Genes: SACTE_4176
   KEGG R02557

40. ATP:deoxyadenosine 5'-phosphotransferase (MNXR1405_i), EC 2.7.1.74, 2.7.1.76
   H(+) + dAMP + ADP <=> ATP + 2'-deoxyadenosine  (intracellular)
   Genes: SACTE_3589
   KEGG R02089

41. dGTP:pyruvate 2-O-phosphotransferase (MNXR59293_i), EC 2.7.1.40
   pyruvate + dGTP(3-) <=> H(+) + dGDP + phosphoenolpyruvate  (intracellular)
   Genes: SACTE_1433 or SACTE_4615 or SACTE_2033
   KEGG R01858

42. ATP:dGDP phosphotransferase (MNXR55762_i), EC 2.7.4.6
   H(+) + ATP + dGDP <=> dGTP(3-) + ADP  (intracellular)
   Genes: SACTE_2033 or SACTE_1433 or SACTE_4615 or MetaCyc_GHMW_2056_MONOMER
   KEGG R01857

43. Deoxyguanosine 5'-triphosphate:DNA deoxynucleotidyltransferase (DNA-directed) (MNXR14583_i), EC 2.7.7.7
   diphosphate(3-) + DNA <=> dGTP(3-) + DNA  (intracellular)
   Genes: SACTE_1254 or SACTE_1423 or SACTE_1493 or SACTE_1975 or SACTE_2870 or SACTE_2990 or SACTE_3062 or SACTE_3307 or SACTE_3492 or SACTE_5322
   KEGG R00376

44. AMP:diphosphate phospho-D-ribosyltransferase (MNXR54984_i), EC 2.4.2.7, 2.4.2.8
   adenine + 5-phosphoribosyl diphosphate <=> diphosphate(3-) + AMP  (intracellular)
   Genes: SACTE_0917 or SACTE_3475 or MetaCyc_GHMW_921_MONOMER
   KEGG R00190

45. Xanthosine-5'-phosphate:ammonia ligase (AMP-forming) (MNXR2788_i), EC 6.3.4.1, 6.3.5.2
   2 H(+) + diphosphate(3-) + GMP(3-) + AMP <=> NH4(+) + 5'-xanthylate(2-) + ATP  (intracellular)
   Genes: SACTE_4052 or MetaCyc_GHMW_4125_MONOMER
   KEGG R01230

46. IMP:NAD+ oxidoreductase (MNXR3100_i), EC 1.1.1.205
   H(+) + NADH(2-) + 5'-xanthylate(2-) <=> IMP(2-) + H2O + NAD(+)  (intracellular)
   Genes: SACTE_0872 or SACTE_4038 or SACTE_4039 or MetaCyc_GHMW_4112_MONOMER or MetaCyc_GHMW_876_MONOMER or MetaCyc_GHMW_4111_MONOMER
   KEGG R01130

47. IMP:diphosphate phospho-D-ribosyltransferase (MNXR55640_i), EC 2.4.2.8
   hypoxanthine + 5-phosphoribosyl diphosphate <=> diphosphate(3-) + IMP(2-)  (intracellular)
   Genes: SACTE_2851 or MetaCyc_GHMW_2894_MONOMER
   KEGG R01132

48. Inosine 5'-triphosphate pyrophosphohydrolase (MNXR3904_i), EC 3.6.1.-, 3.6.1.19, 3.6.1.8
   H2O + ITP(3-) <=> H(+) + diphosphate(3-) + IMP(2-)  (intracellular)
   Genes: SACTE_2379 or SACTE_2560 or MetaCyc_GHMW_2410_MONOMER
   KEGG R00720

49. IMP 1,2-hydrolase (decyclizing) (MNXR3099_i), EC 2.1.2.3, 3.5.4.10
   IMP(2-) + H2O <=> 5-formamido-1-(5-phospho-D-ribosyl)imidazole-4-carboxamide(2-)  (intracellular)
   Genes: SACTE_4078 or MetaCyc_GHMW_4151_MONOMER
   KEGG R01127

50. 10-Formyltetrahydrofolate:5'-phosphoribosyl-5-amino-4-imidazolecarboxamide formyltransferase (MNXR588_i), EC 2.1.2.3
   10-formyltetrahydrofolate(2-) + 5-amino-1-(5-phospho-D-ribosyl)imidazole-4-carboxamide(2-) <=> 5-formamido-1-(5-phospho-D-ribosyl)imidazole-4-carboxamide(2-) + (6S)-5,6,7,8-tetrahydrofolate  (intracellular)
   Genes: SACTE_4078 or SACTE_4077 or MetaCyc_GHMW_4151_MONOMER
   KEGG R04560

51. 5-formaminoimidazole-4-carboxamide-1-beta-D-ribofuranosyl 5'-monophosphate synthetase (MNXR589_i), EC 6.3.4.-
   ATP + 5-amino-1-(5-phospho-D-ribosyl)imidazole-4-carboxamide(2-) + formate <=> 5-formamido-1-(5-phospho-D-ribosyl)imidazole-4-carboxamide(2-) + ADP + phosphate  (intracellular)
   Genes: SACTE_4078
   KEGG R06975

52. 10-Formyltetrahydrofolate:5'-phosphoribosylglycinamide formyltransferase (MNXR2551_i), EC 2.1.2.2
   H(+) + N(2)-formyl-N(1)-(5-phospho-D-ribosyl)glycinamide(2-) + (6S)-5,6,7,8-tetrahydrofolate <=> 10-formyltetrahydrofolate(2-) + N(1)-(5-phospho-D-ribosyl)glycinamide(1-)  (intracellular)
   Genes: SACTE_4077 or SACTE_4078 or MetaCyc_GHMW_4150_MONOMER
   KEGG R04325

53. 5-Phospho-D-ribosylamine:glycine ligase (ADP-forming) (MNXR4421_i), EC 6.3.4.13
   H(+) + N(1)-(5-phospho-D-ribosyl)glycinamide(1-) + ADP + phosphate <=> glycine + ATP + 5-phosphonato-D-ribosylaminium(1-)  (intracellular)
   Genes: SACTE_3493 or MetaCyc_GHMW_3550_MONOMER
   KEGG R04144

54. 5'-Inosinate phosphoribohydrolase (MNXR56494_i), EC 3.2.2.12
   hypoxanthine + D-ribose 5-phosphate <=> IMP(2-) + H2O  (intracellular)
   Genes: SACTE_2851
   KEGG R01128

55. XMP:pyrophosphate phosphoribosyltransferase (MNXR56050_i), EC 2.4.2.22, 2.4.2.8
   9H-xanthine + 5-phosphoribosyl diphosphate <=> diphosphate(3-) + 5'-xanthylate(2-)  (intracellular)
   Genes: SACTE_2851
   KEGG R02142

56. GMP:diphosphate 5-phospho-alpha-D-ribosyltransferase (MNXR55611_i), EC 2.4.2.22, 2.4.2.7, 2.4.2.8
   guanine + 5-phosphoribosyl diphosphate <=> diphosphate(3-) + GMP(3-)  (intracellular)
   Genes: SACTE_2851 or SACTE_0917 or SACTE_3475 or MetaCyc_GHMW_2894_MONOMER
   KEGG R01229

57. Guanosine 5'-monophosphate phosphohydrolase (MNXR3882_i), EC 3.1.3.1, 3.1.3.2, 3.1.3.25, 3.1.3.31, 3.1.3.5, 3.1.3.6, 3.6.1.11
   guanosine + phosphate <=> GMP(3-) + H2O  (intracellular)
   Genes: SACTE_3589
   KEGG R01227

58. GTP diphosphohydrolase (diphosphate-forming) (MNXR3897_i), EC 3.5.4.25, 3.6.1.19, 3.6.1.55, 3.6.1.8, 3.6.1.9
   H2O + GTP <=> H(+) + diphosphate(3-) + GMP(3-)  (intracellular)
   Genes: SACTE_2379 or SACTE_2560
   KEGG R00426

59. ATP:sulfate adenylyltransferase (MNXR4764_i), EC 2.7.7.4
   H(+) + ATP + sulfate <=> diphosphate(3-) + adenosine 5'-phosphosulfate  (intracellular)
   Genes: SACTE_1729 or SACTE_5338 or MetaCyc_GHMW_1745_MONOMER or MetaCyc_GHMW_5418_MONOMER or MetaCyc_GHMW_5420_MONOMER or MetaCyc_GHMW_1744_MONOMER or MetaCyc_GHMW_4034_MONOMER or MetaCyc_GHMW_5419_MONOMER
   KEGG R00529

60. ATP:adenylylsulfate 3'-phosphotransferase (MNXR513_i), EC 2.7.1.25
   H(+) + 3'-phosphoadenosine-5'-phosphosulfate + ADP <=> adenosine 5'-phosphosulfate + ATP  (intracellular)
   Genes: SACTE_1730 or SACTE_5339 or MetaCyc_GHMW_1746_MONOMER or MetaCyc_GHMW_5421_MONOMER
   KEGG R00509

61. XTP pyrophosphohydrolase (MNXR3896_i), EC 3.6.1.-, 3.6.1.19
   H(+) + diphosphate(3-) + 5'-xanthylate(2-) <=> XTP(3-) + H2O  (intracellular)
   Genes: SACTE_2379 or SACTE_2560 or MetaCyc_GHMW_2410_MONOMER
   KEGG R02720

62. 2'-Deoxyinosine-5'-triphosphate pyrophosphohydrolase (MNXR55792_i), EC 3.6.1.-, 3.6.1.19
   dITP + H2O <=> H(+) + diphosphate(3-) + dIMP  (intracellular)
   Genes: SACTE_2379 or SACTE_2560 or MetaCyc_GHMW_2410_MONOMER
   KEGG R03531

63. 1-(5'-Phosphoribosyl)-5-amino-4-imidazolecarboxamide:pyrophosphate phosphoribosyltransferase (MNXR54985_i), EC 2.4.2.7
   5-phosphoribosyl diphosphate + 5-amino-4-imidazolecarboxyamide <=> diphosphate(3-) + 5-amino-1-(5-phospho-D-ribosyl)imidazole-4-carboxamide(2-)  (intracellular)
   Genes: SACTE_0917 or SACTE_3475
   KEGG R04378

64. 1-(5'-Phosphoribosyl)-5-amino-4-(N-succinocarboxamide)-imidazole AMP-lyase (MNXR515_i), EC 4.3.2.2
   (2S)-2-[5-amino-1-(5-O-phosphonato-beta-D-ribosyl)imidazole-4-carboxamido]succinate <=> 5-amino-1-(5-phospho-D-ribosyl)imidazole-4-carboxamide(2-) + fumarate(2-)  (intracellular)
   Genes: SACTE_0669 or MetaCyc_GHMW_670_MONOMER
   KEGG R04559

65. guanosine-3',5'-bis(diphosphate) 3'-diphosphohydrolase (MNXR55843_i), EC 3.1.7.2
   H(+) + guanosine 3',5'-bis(diphosphate) + H2O <=> diphosphate(3-) + GDP(2-)  (intracellular)
   Genes: MetaCyc_GHMW_920_MONOMER
   KEGG R00336

66. ATP:GDP phosphotransferase (MNXR55757_i), EC 2.7.4.6, 2.7.4.8
   H(+) + GTP + ADP <=> ATP + GDP(2-)  (intracellular)
   Genes: SACTE_2033 or SACTE_1433 or SACTE_4615
   KEGG R00330

67. GTP phosphohydrolase (MNXR55786_i), EC 3.6.1.15, 3.6.1.3, 3.6.1.5, 3.6.5.-, 3.6.5.1, 3.6.5.2, 3.6.5.3, 3.6.5.4, 3.6.5.5, 3.6.5.6, 3.6.5.n1
   H(+) + H2O + GTP <=> H(+) + GDP(2-) + phosphate  (intracellular)
   Genes: MetaCyc_GHMW_1198_MONOMER or MetaCyc_GHMW_4519_MONOMER or MetaCyc_GHMW_5470_MONOMER
   KEGG R00335

68. ATP diphosphate-lyase (cyclizing; 3',5'-cyclic-AMP-forming) (MNXR485_i), EC 4.6.1.1
   ATP <=> diphosphate(3-) + 3',5'-cyclic AMP(1-)  (intracellular)
   Genes: MetaCyc_GHMW_4261_MONOMER or MetaCyc_GHMW_5527_MONOMER
   KEGG R00089

69. Xanthosine 5'-phosphate phosphohydrolase (MNXR3872_i), EC 3.1.3.5
   H2O + 5'-xanthylate(2-) <=> xanthosine + phosphate  (intracellular)
   Genes: SACTE_3589
   KEGG R02719

70. Xanthosine:orthophosphate ribosyltransferase (MNXR4528_i), EC 2.4.2.-, 2.4.2.1
   9H-xanthine + alpha-D-ribose 1-phosphate(2-) <=> xanthosine + phosphate  (intracellular)
   Genes: SACTE_4176
   KEGG R02297

71. hypoxanthine:NAD+ oxidoreductase (MNXR3054_i), EC 1.1.1.204, 1.17.1.4
   H2O + hypoxanthine + NAD(+) <=> H(+) + NADH(2-) + 9H-xanthine  (intracellular)
   Genes: SACTE_0277 or SACTE_0278 or SACTE_0279
   KEGG R01768

72. xanthine:NAD+ oxidoreductase (MNXR5348_i), EC 1.1.1.204, 1.17.1.4
   H(+) + NADH(2-) + 7,9-dihydro-1H-purine-2,6,8(3H)-trione <=> 9H-xanthine + H2O + NAD(+)  (intracellular)
   Genes: SACTE_0277 or SACTE_0278 or SACTE_0279
   KEGG R02103

73. urate,NADH:oxygen oxidoreductase (5-hydroxyisourate forming) (MNXR8992_i), EC 1.14.13.113
   H(+) + NADH(2-) + dioxygen + 7,9-dihydro-1H-purine-2,6,8(3H)-trione <=> 5-hydroxyisouric acid + H2O + NAD(+)  (intracellular)
   Genes: SACTE_5453
   KEGG R09514

74. Urate:oxygen oxidoreductase (MNXR7357_i), EC 1.7.3.3
   H2O + dioxygen + 7,9-dihydro-1H-purine-2,6,8(3H)-trione <=> 5-hydroxyisouric acid + hydrogen peroxide  (intracellular)
   Genes: SACTE_5453
   KEGG R02106

75. 5-hydroxyisourate amidohydrolase (MNXR8375_i), EC 3.5.2.17
   H(+) + 5-hydroxy-2-oxo-4-ureido-2,5-dihydro-1H-imidazole-5-carboxylate <=> 5-hydroxyisouric acid + H2O  (intracellular)
   Genes: SACTE_5452 or MetaCyc_GHMW_5534_MONOMER
   KEGG R06601

76. Hypoxanthine:oxygen oxidoreductase (MNXR5351_i), EC 1.17.1.4, 1.17.3.2, 1.2.3.11
   H2O + hypoxanthine + dioxygen <=> 9H-xanthine + hydrogen peroxide  (intracellular)
   Genes: SACTE_0277 or SACTE_0278 or SACTE_0279
   KEGG R01769

77. Xanthine:oxygen oxidoreductase (MNXR5352_i), EC 1.17.3.2
   hydrogen peroxide + 7,9-dihydro-1H-purine-2,6,8(3H)-trione <=> 9H-xanthine + H2O + dioxygen  (intracellular)
   Genes: SACTE_0277 or SACTE_0278 or SACTE_0279
   KEGG R02107

78. inosine:phosphate alpha-D-ribosyltransferase (MNXR4526_i), EC 2.4.2.1, 2.4.2.15, 2.4.2.44
   hypoxanthine + alpha-D-ribose 1-phosphate(2-) <=> inosine + phosphate  (intracellular)
   Genes: SACTE_4176
   KEGG R01863

79. ATP:D-ribose-5-phosphate diphosphotransferase (MNXR55861_i), EC 2.7.6.1
   H(+) + AMP + 5-phosphoribosyl diphosphate <=> ATP + D-ribose 5-phosphate  (intracellular)
   Genes: SACTE_2585 or MetaCyc_GHMW_2623_MONOMER
   KEGG R01049

80. D-Ribose 1,5-phosphomutase (MNXR55844_i), EC 5.4.2.2, 5.4.2.7
   alpha-D-ribose 1-phosphate(2-) <=> D-ribose 5-phosphate  (intracellular)
   Genes: SACTE_0298
   KEGG R01057

81. ADP-ribose ribophosphohydrolase (MNXR54983_i), EC 3.6.1.-, 3.6.1.13, 3.6.1.21, 3.6.1.53
   H2O + ADP-D-ribose <=> 2 H(+) + AMP + D-ribose 5-phosphate  (intracellular)
   Genes: SACTE_1203
   KEGG R01054

82. 1-(5-Phosphoribosyl)-5-amino-4-carboxyimidazole:L-aspartate ligase (ADP-forming) (MNXR4425_i), EC 6.3.2.6
   H(+) + (2S)-2-[5-amino-1-(5-O-phosphonato-beta-D-ribosyl)imidazole-4-carboxamido]succinate + ADP + phosphate <=> ATP + L-aspartate(1-) + 5-amino-1-(5-phosphonato-D-ribosyl)imidazole-4-carboxylate  (intracellular)
   Genes: SACTE_3496 or MetaCyc_GHMW_3553_MONOMER
   KEGG R04591

83. 5-carboxyamino-1-(5-phospho-D-ribosyl)imidazole carboxymutase (MNXR591_i), EC 5.4.99.18
   5-amino-1-(5-phosphonato-D-ribosyl)imidazole-4-carboxylate <=> 5-carboxylatoamino-1-(5-O-phosphonato-D-ribosyl)imidazole(3-)  (intracellular)
   Genes: SACTE_2521 or MetaCyc_GHMW_2557_MONOMER
   KEGG R07405

84. ATP:ADP phosphatransferase (MNXR883_i), EC 2.4.2.12, 2.7.4.6, 3.6.4.10
   ATP + ADP <=> ATP + ADP  (intracellular)
   Genes: SACTE_2033 or SACTE_1433 or SACTE_4615
   KEGG R00124

85. ATP:AMP phosphotransferase (MNXR479_i), EC 2.7.4.3
   AMP + ATP <=> 2 ADP  (intracellular)
   Genes: SACTE_3989 or MetaCyc_GHMW_4062_MONOMER
   KEGG R00127

86. ATP:adenosine 5'-phosphotransferase (MNXR486_i), EC 2.7.1.20, 2.7.1.74
   H(+) + AMP + ADP <=> adenosine + ATP  (intracellular)
   Genes: SACTE_1584 or SACTE_3589 or MetaCyc_GHMW_1600_MONOMER or MetaCyc_GHMW_6410_MONOMER
   KEGG R00185

87. Adenosine 5'-monophosphate phosphohydrolase (MNXR3880_i), EC 3.1.3.1, 3.1.3.2, 3.1.3.31, 3.1.3.5, 3.1.3.6, 3.6.1.11, 3.6.1.5, 3.6.1.9
   adenosine + phosphate <=> AMP + H2O  (intracellular)
   Genes: SACTE_3589 or SACTE_1584
   KEGG R00183

88. Adenosine:phosphate alpha-D-ribosyltransferase (MNXR4522_i), EC 2.4.2.1, 2.4.2.28
   adenosine + phosphate <=> adenine + alpha-D-ribose 1-phosphate(2-)  (intracellular)
   Genes: SACTE_4176 or MetaCyc_GHMW_4249_MONOMER
   KEGG R01561

89. Adenosine ribohydrolase (MNXR56080_i), EC 3.2.2.1, 3.2.2.7, 3.2.2.8
   H2O + adenosine <=> adenine + beta-D-ribose  (intracellular)
   Genes: SACTE_4176
   KEGG R01245

90. guanosine:phosphate alpha-D-ribosyltransferase (MNXR4524_i), EC 2.4.2.1, 2.4.2.15
   guanine + alpha-D-ribose 1-phosphate(2-) <=> guanosine + phosphate  (intracellular)
   Genes: SACTE_4176 or MetaCyc_GHMW_4249_MONOMER
   KEGG R02147

91. ATP:IDP phosphotransferase (MNXR55766_i), EC 2.7.4.6
   H(+) + ATP + IDP <=> ITP(3-) + ADP  (intracellular)
   Genes: SACTE_2033
   KEGG R00722

92. guanosine 3'-diphosphate 5'-triphosphate 5'-phosphohydrolase (MNXR55609_i), EC 3.6.1.11, 3.6.1.40
   2 H(+) + guanosine 3',5'-bis(diphosphate) + phosphate <=> H(+) + guanosine 3'-diphosphate 5'-triphosphate + H2O  (intracellular)
   Genes: SACTE_2553 or SACTE_2805
   KEGG R03409

93. ATP:GTP 3'-diphosphotransferase (MNXR55610_i), EC 2.7.6.5
   H(+) + AMP + guanosine 3'-diphosphate 5'-triphosphate <=> ATP + GTP  (intracellular)
   Genes: SACTE_0916 or SACTE_4956 or MetaCyc_GHMW_920_MONOMER or MetaCyc_GHMW_5038_MONOMER
   KEGG R00429

94. 2',3'-Cyclic GMP 3'-nucleotidohydrolase (MNXR37_i), EC 3.1.4.16
   H2O + 2',3'-cyclic GMP <=> H(+) + 3'-GMP  (intracellular)
   Genes: SACTE_1434
   KEGG R05135

95. 2',3'-Cyclic AMP 3'-nucleotidohydrolase (MNXR36_i), EC 3.1.4.16
   H2O + 2',3'-cyclic AMP <=> H(+) + 3'-AMP  (intracellular)
   Genes: SACTE_1434
   KEGG R03537

96. ATP:dIDP phosphotransferase (MNXR55758_i), EC 2.7.4.6
   dIDP + ATP <=> dITP + ADP  (intracellular)
   Genes: SACTE_2033
   KEGG R03530

97. ATP phosphohydrolase (MNXR892_i), EC 3.6.3.6
   H2O + ATP <=> H(+) + ADP + phosphate  (intracellular)
   Genes: MetaCyc_GHMW_2893_MONOMER
   KEGG R00086

Genes: SACTE_1433, SACTE_4615, SACTE_2033, SACTE_0075, MetaCyc_GHMW_1449_MONOMER, MetaCyc_GHMW_4691_MONOMER, SACTE_2585, MetaCyc_GHMW_2623_MONOMER, SACTE_0298, SACTE_4462, SACTE_4463, SACTE_4967, SACTE_3510, MetaCyc_GHMW_3569_MONOMER, SACTE_3493, MetaCyc_GHMW_3550_MONOMER, SACTE_4077, SACTE_4078, MetaCyc_GHMW_4150_MONOMER, SACTE_3511, MetaCyc_GHMW_3570_MONOMER, MetaCyc_GHMW_4151_MONOMER, SACTE_0669, MetaCyc_GHMW_670_MONOMER, SACTE_3496, MetaCyc_GHMW_3553_MONOMER, SACTE_4908, SACTE_0882, SACTE_3956, SACTE_3957, SACTE_3995, SACTE_1254, SACTE_1423, SACTE_1493, SACTE_1975, SACTE_2870, SACTE_2990, SACTE_3062, SACTE_3307, SACTE_3492, SACTE_5322, MetaCyc_GHMW_2056_MONOMER, SACTE_3989, MetaCyc_GHMW_4062_MONOMER, SACTE_3067, MetaCyc_GHMW_3112_MONOMER, SACTE_3589, SACTE_1584, MetaCyc_GHMW_1600_MONOMER, MetaCyc_GHMW_6410_MONOMER, SACTE_0917, SACTE_3475, MetaCyc_GHMW_921_MONOMER, SACTE_1961, SACTE_3566, SACTE_3947, SACTE_4158, SACTE_4848, SACTE_6096, SACTE_4176, MetaCyc_GHMW_1982_MONOMER, MetaCyc_GHMW_4019_MONOMER, MetaCyc_GHMW_4231_MONOMER, MetaCyc_GHMW_4926_MONOMER, MetaCyc_GHMW_6181_MONOMER, SACTE_0872, SACTE_4038, SACTE_4039, MetaCyc_GHMW_4112_MONOMER, MetaCyc_GHMW_876_MONOMER, MetaCyc_GHMW_4111_MONOMER, SACTE_4052, MetaCyc_GHMW_4125_MONOMER, SACTE_2851, MetaCyc_GHMW_2894_MONOMER, MetaCyc_GHMW_4249_MONOMER, SACTE_0883, MetaCyc_GHMW_887_MONOMER, SACTE_2075, MetaCyc_GHMW_2100_MONOMER, SACTE_5480, MetaCyc_GHMW_5562_MONOMER, SACTE_5453, SACTE_0646, SACTE_0647, SACTE_0648, SACTE_1392, SACTE_1393, SACTE_1395, SACTE_5410, SACTE_5411, SACTE_5412, MetaCyc_GHMW_647_MONOMER, MetaCyc_GHMW_648_MONOMER, MetaCyc_GHMW_649_MONOMER, MetaCyc_GHMW_1407_MONOMER, MetaCyc_GHMW_1408_MONOMER, MetaCyc_GHMW_1410_MONOMER, MetaCyc_GHMW_5492_MONOMER, MetaCyc_GHMW_5493_MONOMER, MetaCyc_GHMW_5494_MONOMER, SACTE_5452, MetaCyc_GHMW_5534_MONOMER, SACTE_2553, SACTE_2805, SACTE_0916, SACTE_4956, MetaCyc_GHMW_920_MONOMER, MetaCyc_GHMW_5038_MONOMER, SACTE_1729, SACTE_5338, MetaCyc_GHMW_1745_MONOMER, MetaCyc_GHMW_5418_MONOMER, MetaCyc_GHMW_5420_MONOMER, MetaCyc_GHMW_1744_MONOMER, MetaCyc_GHMW_4034_MONOMER, MetaCyc_GHMW_5419_MONOMER, SACTE_1730, SACTE_5339, MetaCyc_GHMW_1746_MONOMER, MetaCyc_GHMW_5421_MONOMER, SACTE_0277, SACTE_0278, SACTE_0279, SACTE_3502, SACTE_3503, SACTE_3504, MetaCyc_GHMW_3561_MONOMER, MetaCyc_GHMW_3562_MONOMER, MetaCyc_GHMW_3563_MONOMER, SACTE_2379, SACTE_2560, MetaCyc_GHMW_2410_MONOMER, SACTE_1434, SACTE_1922, MetaCyc_GHMW_1943_MONOMER, SACTE_1203, SACTE_2522, MetaCyc_GHMW_2558_MONOMER, SACTE_2521, MetaCyc_GHMW_2557_MONOMER, SACTE_5451, MetaCyc_GHMW_5533_MONOMER, MetaCyc_GHMW_2353_MONOMER, MetaCyc_GHMW_5589_MONOMER, MetaCyc_GHMW_1198_MONOMER, MetaCyc_GHMW_4519_MONOMER, MetaCyc_GHMW_5470_MONOMER, MetaCyc_GHMW_4261_MONOMER, MetaCyc_GHMW_5527_MONOMER, MetaCyc_GHMW_2893_MONOMER